Arginine and proline metabolism in Shigella sonnei str Moseley
Subsystem of AGORA2 Shigella sonnei str Moseley, a genome-scale metabolic model of Shigella sonnei str Moseley, version 2.01. It holds 31 reactions and 24 genes.

1. 5-deoxyadenosine nuclosidase
   5-Deoxyadenosine + H2O => 5-deoxyribose + Adenine  (cytosol)

2. acetylornithine transaminase, EC 2.6.1.11
   N(2)-acetyl-L-ornithine + 2-Oxoglutarate <=> 2-acetamido-5-oxopentanoate + L-glutamate  (cytosol)
   Genes: 754077.4.5105_7.peg

3. glutamate 5-kinase, EC 2.7.2.11
   ATP + L-glutamate => ADP + L-Glutamate 5-phosphate  (cytosol)
   Genes: 754077.4.453.peg

4. glutamate-5-semialdehyde dehydrogenase, EC 1.2.1.41
   L-Glutamate 5-phosphate + H+ + NADPH => L-Glutamate 5-semialdehyde + NADP+ + phosphate  (cytosol)

5. ornithine transacetylase, EC 2.3.1.35
   N(2)-acetyl-L-ornithine + L-glutamate <=> N-acetyl-L-glutamate(2-) + Ornithine  (cytosol)
   Genes: 754077.4.5104_17.peg

6. acetylglutamate kinase, EC 2.7.2.8
   N-acetyl-L-glutamate(2-) + ATP => N-acetyl-L-gamma-glutamyl phosphate(3-) + ADP  (cytosol)

7. Adenosylmethionine Decarboxylase, EC 4.1.1.50
   S-Adenosyl-L-methionine + H+ => S-Adenosylmethioninamine + CO2  (cytosol)
   Genes: BE03_RS22240

8. allophanate hydrolase, EC 3.5.1.54
   Allophanate + H2O + 3 H+ => 2 CO2 + 2 Ammonium  (cytosol)
   Genes: BE03_RS19595 and BE03_RS19600

9. amidase, EC 3.5.1.4
   4-Guanidinobutanamide + H2O => 4-Guanidinobutanoate + Ammonium  (cytosol)
   Genes: BE03_RS21610

10. amidase, EC 3.5.1.4
   H2O + 2-Phenylacetamide => Ammonium + phenylacetate  (cytosol)
   Genes: BE03_RS21610

11. amidase, EC 3.5.1.4
   Acetamide + H2O => Acetate + Ammonium  (cytosol)
   Genes: BE03_RS21610

12. amidase, EC 3.5.1.4
   Acrylamide + H2O => acrylate + Ammonium  (cytosol)
   Genes: BE03_RS21610

13. arginine decarboxylase, EC 4.1.1.19
   L-arginine + H+ => agmatinium(2+) + CO2  (cytosol)
   Genes: BE03_RS00890 or BE03_RS07335

14. agmatinase, EC 3.5.3.11
   agmatinium(2+) + H2O => Putrescine + Urea  (cytosol)
   Genes: BE03_RS07340

15. Putrescine Transaminase, EC 2.6.1.29
   2-Oxoglutarate + Putrescine => 4-Aminobutanal + L-glutamate  (cytosol)
   Genes: BE03_RS0126765

16. Arginine succinyltransferase, EC 2.3.1.109
   L-arginine + Succinyl-CoA => CoA + H+ + N2-Succinyl-L-arginine  (cytosol)
   Genes: BE03_RS15845

17. Succinylarginine dihydrolase, EC 2.6.1.69
   2 H2O + 2 H+ + N2-Succinyl-L-arginine => CO2 + 2 Ammonium + N2-Succinyl-L-ornithine  (cytosol)
   Genes: BE03_RS15840

18. Succinylornithine transaminase, EC 2.6.1.81
   2-Oxoglutarate + N2-Succinyl-L-ornithine => L-glutamate + N2-Succinyl-L-glutamate 5-semialdehyde  (cytosol)
   Genes: BE03_RS15850

19. Carbamate kinase
   ATP + CO2 + Ammonium => ADP + Carbamoyl phosphate + 2 H+  (cytosol)
   Genes: BE03_RS20385 or BE03_RS21325

20. L-Erythro-4-Hydroxyglutamate:2-Oxoglutarate Aminotransferase, EC 2.6.1.1
   2-Oxoglutarate + erythro-4-hydroxy-L-glutamate(1-) => 4-hydroxy-2-oxoglutarate(2-) + L-glutamate  (cytosol)
   Genes: BE03_RS18300

21. 2-dehydro-3-deoxy-phosphogluconate aldolase, EC 4.1.2.14
   4-hydroxy-2-oxoglutarate(2-) <=> glyoxylate + Pyruvate  (cytosol)
   Genes: BE03_RS16505 and BE03_RS16505

22. gamma-glutamyl-gamma aminobutyric acid dehydrogenase, EC 1.2.1.-
   gamma-glutamyl-gamma-butyraldehyde + H2O + NADP+ <=> gamma-glutamyl-gamma aminobutyric acid + 2 H+ + NADPH  (cytosol)
   Genes: BE03_RS13505

23. Gamma-glutamyl-gamma aminobutyric acid dehydrogenase, NAD, EC 1.2.1.-
   gamma-glutamyl-gamma-butyraldehyde + H2O + NAD+ <=> gamma-glutamyl-gamma aminobutyric acid + 2 H+ + NADH  (cytosol)
   Genes: BE03_RS13505

24. methylthioadenosine nucleosidase, EC 3.2.2.16
   5-Methylthioadenosine + H2O => 5-Methylthio-D-ribose + Adenine  (cytosol)
   Genes: BE03_RS03945 and BE03_RS03945

25. L-ProlineNADP+ 5-oxidoreductase, EC 1.5.1.2
   NADP+ + L-proline <=> 1-Pyrroline-5-carboxylate + 2 H+ + NADPH  (cytosol)
   Genes: BE03_RS21040

26. L-ProlineNAD+ 5-Oxidoreductase, EC 1.5.1.2, 1.5.99.8
   NAD+ + L-proline => 1-Pyrroline-5-carboxylate + 2 H+ + NADH  (cytosol)
   Genes: BE03_RS21040

27. Proline Dehydrogenase, EC 1.5.-.-, 1.5.99.8
   FAD + L-proline => 1-Pyrroline-5-carboxylate + FADH2 + H+  (cytosol)
   Genes: BE03_RS17890

28. Proline dehydrogenase (trans-4-Hydroxy-L-proline), EC 1.5.99.8
   trans-4-hydroxy-L-proline + FAD <=> L-1-Pyrroline-3-hydroxy-5-carboxylate + FADH2 + H+  (cytosol)
   Genes: BE03_RS17890

29. Succinylglutamate desuccinylase, EC 3.5.1.96
   H2O + N2-Succinyl-L-glutamate => L-glutamate + Succinate  (cytosol)
   Genes: BE03_RS15835

30. Glutathionylspermidine amidase, EC 3.5.1.78
   Glutathionylspermidine + H2O => Reduced glutathione + Spermidine  (cytosol)
   Genes: BE03_RS07095

31. Glutathionylspermidine synthetase, EC 6.3.1.8
   ATP + Reduced glutathione + Spermidine => ADP + Glutathionylspermidine + H+ + phosphate  (cytosol)
   Genes: BE03_RS07095